AGORA 1.03 Sphingomonas paucimobilis HER1398: Pyrimidine synthesis
Organism: Sphingomonas paucimobilis HER1398
11 reactions and 17 genes.

- 2 ATP + L-glutamine + Water + Bicarbonate => 2 ADP + Carbamoyl phosphate + L-glutamate(1-) + 2 proton + hydrogenphosphate in the cytosol. Carbamoyl-Phosphate Synthase (Glutamine-Hydrolysing) (EC 6.3.5.5), encoded by g.210585.CDS.1755.
- L-aspartate(1-) + Carbamoyl phosphate => N-Carbamoyl-L-aspartate + proton + hydrogenphosphate in the cytosol. aspartate carbamoyltransferase (EC 2.1.3.2), encoded by g.210585.CDS.4194 or g.210585.CDS.2965.
- (S)-dihydroorotate + Water <=> N-Carbamoyl-L-aspartate + proton in the cytosol. Dihydroorotase (EC 3.5.2.3), encoded by (g.210585.CDS.2267 or g.210585.CDS.1102) or g.210585.CDS.3435.
- ATP + L-glutamine + Water + UTP => ADP + CTP + L-glutamate(1-) + 2 proton + hydrogenphosphate in the cytosol. CTP Synthase (Glutamine) (EC 6.3.4.2), encoded by g.210585.CDS.1755 or g.210585.CDS.1887.
- (S)-dihydroorotate + Ubiquinone-8 => Orotate + Ubiquinol-8 in the cytosol. dihydoorotic acid dehydrogenase (quinone8), encoded by g.210585.CDS.2070.
- Orotate + 5-Phospho-alpha-D-ribose 1-diphosphate => Orotidine 5-phosphate + Diphosphate in the cytosol. Orotidine-5-phosphate pyrophosphate phosphoribosyltransferase, encoded by g.210585.CDS.2205 or g.210585.CDS.3355.
- proton + Orotidine 5-phosphate => carbon dioxide + UMP in the cytosol. Orotidine-5-Phosphate Decarboxylase (EC 4.1.1.23), encoded by g.210585.CDS.4319.
- (S)-dihydroorotate + Menaquinone 8 => Menaquinol 8 + Orotate in the cytosol. dihydroorotic acid (menaquinone-8), encoded by g.210585.CDS.2070.
- GTP + Thymidine => dTMP + GDP + proton in the cytosol. thymidine kinase GTPThymidine, no gene assigned.
- ATP + Uridine => ADP + proton + UMP in the cytosol. Uridine Kinase (ATP:Uridine) (EC 2.7.1.213, 2.7.1.48), no gene assigned.
- alpha-D-Ribose 5-phosphate + uracil <=> Water + Pseudouridine 5-phosphate in the cytosol. yUMP synthetase, encoded by (g.210585.CDS.3177 and g.210585.CDS.2871) or (g.210585.CDS.958 and g.210585.CDS.3730 and g.210585.CDS.1470 and unknown genes and g.210585.CDS.4143).

Genes: g.210585.CDS.4194, g.210585.CDS.2965, g.210585.CDS.1755, g.210585.CDS.1887, g.210585.CDS.2070, g.210585.CDS.2267, g.210585.CDS.1102, g.210585.CDS.3435, g.210585.CDS.4319, g.210585.CDS.2205, g.210585.CDS.3355, g.210585.CDS.3177, g.210585.CDS.2871, g.210585.CDS.958, g.210585.CDS.3730, g.210585.CDS.1470, g.210585.CDS.4143